Glutamate metabolism in Acinetobacter baumannii OIFC098
Subsystem of AGORA2 Acinetobacter baumannii OIFC098, a genome-scale metabolic model of Acinetobacter baumannii OIFC098, version 2.01. It holds 10 reactions and 12 genes.

reaction | equation | compartment | EC | gene rule | PMID
GLUR: glutamate racemase | D-Glutamate ⇌ L-glutamate | cytosol | 5.1.1.3 | 903902.3.3307.peg or 903902.3.844.peg | -
ALATA_L: L-Alanine Transaminase | 2-Oxoglutarate + L-alanine ⇌ L-glutamate + Pyruvate | cytosol | 2.6.1.2 | 903902.3.1041.peg | -
GLNS: Glutamine Synthetase | ATP + L-glutamate + Ammonium → ADP + L-glutamine + proton + hydrogenphosphate | cytosol | 6.3.1.2 | 903902.3.2550_18.peg | -
GLUN: glutaminase | L-glutamine + Water → L-glutamate + Ammonium | cytosol | 1.4.1.13, 1.4.7.1, 3.5.1.2, 3.5.1.38, 4.3.3.6, 6.3.4.2, 6.3.5.2, 6.3.5.4, 6.3.5.5 | 903902.3.1492.peg | -
GLUDy: glutamate dehydrogenase (NADP) | L-glutamate + Water + Nicotinamide adenine dinucleotide phosphate ⇌ 2-Oxoglutarate + proton + Nicotinamide adenine dinucleotide phosphate - reduced + Ammonium | cytosol | 1.4.1.4 | 903902.3.1427_8.peg | -
ABTA: 4-aminobutyrate transaminase | 4-Aminobutanoate + 2-Oxoglutarate → L-glutamate + Succinic semialdehyde | cytosol | 2.6.1.19 | ACIN5098_RS07010 | -
GLUOX: L-Glutamate:NADP+ oxidoreductase (transaminating) | 2 L-glutamate + Nicotinamide adenine dinucleotide phosphate ⇌ 2-Oxoglutarate + L-glutamine + proton + Nicotinamide adenine dinucleotide phosphate - reduced | cytosol | 1.4.1.13 | ACIN5098_RS06530 and ACIN5098_RS06525 | -
GLUSx: glutamate synthase (NADH2) | 2-Oxoglutarate + L-glutamine + proton + Nicotinamide adenine dinucleotide - reduced → 2 L-glutamate + Nicotinamide adenine dinucleotide | cytosol | 1.4.1.13 | 903902.3.396_2.peg or 903902.3.397_1.peg | -
P5CD: 1-pyrroline-5-carboxylate dehydrogenase | 1-Pyrroline-5-carboxylate + 2 Water + Nicotinamide adenine dinucleotide → L-glutamate + proton + Nicotinamide adenine dinucleotide - reduced | cytosol | 1.5.1.12 | ACIN5098_RS09375 | -
PUTA3: 1-pyrroline-5-carboxylate dehydrogenase | L-Glutamate 5-semialdehyde + Water + Nicotinamide adenine dinucleotide → L-glutamate + 2 proton + Nicotinamide adenine dinucleotide - reduced | cytosol | 1.5.1.12 | ACIN5098_RS09375 | -